Organism: Homo sapiens

Associated metabolites:
TG(22:0/20:1(11Z)/18:3(6Z,9Z,12Z)); TG(22:0/20:1(11Z)/20:2n6); TG(22:0/20:1(11Z)/20:3n6); TG(22:0/20:1(11Z)/20:4(5Z,8Z,11Z,14Z)); TG(22:0/20:1(11Z)/22:2(13Z,16Z)); TG(22:0/20:1(11Z)/22:4(7Z,10Z,13Z,16Z)); TG(22:0/20:1(11Z)/22:5(4Z,7Z,10Z,13Z,16Z)); TG(22:0/20:1(11Z)/18:3(9Z,12Z,15Z)); TG(22:0/20:1(11Z)/18:4(6Z,9Z,12Z,15Z)); TG(22:0/20:1(11Z)/20:4(8Z,11Z,14Z,17Z)); TG(22:0/20:1(11Z)/20:5(5Z,8Z,11Z,14Z,17Z)); TG(22:0/20:1(11Z)/22:5(7Z,10Z,13Z,16Z,19Z)); TG(22:0/20:1(11Z)/22:6(4Z,7Z,10Z,13Z,16Z,19Z)); TG(22:0/20:1(11Z)/O-18:0); TG(22:0/20:3(5Z,8Z,11Z)/22:0); TG(22:0/20:3(5Z,8Z,11Z)/24:0); TG(22:0/20:3(5Z,8Z,11Z)/14:1(9Z)); TG(22:0/20:3(5Z,8Z,11Z)/16:1(9Z)); TG(22:0/20:3(5Z,8Z,11Z)/18:1(11Z)); TG(22:0/20:3(5Z,8Z,11Z)/18:1(9Z)); TG(22:0/20:3(5Z,8Z,11Z)/20:1(11Z)); TG(22:0/20:3(5Z,8Z,11Z)/20:3(5Z,8Z,11Z)); TG(22:0/20:3(5Z,8Z,11Z)/22:1(13Z)); TG(22:0/20:3(5Z,8Z,11Z)/24:1(15Z)); TG(22:0/20:3(5Z,8Z,11Z)/18:2(9Z,12Z)); TG(22:0/20:3(5Z,8Z,11Z)/18:3(6Z,9Z,12Z)); TG(22:0/20:3(5Z,8Z,11Z)/20:2n6); TG(22:0/20:3(5Z,8Z,11Z)/20:3n6); TG(22:0/20:3(5Z,8Z,11Z)/20:4(5Z,8Z,11Z,14Z)); TG(22:0/20:3(5Z,8Z,11Z)/22:2(13Z,16Z)); TG(22:0/20:3(5Z,8Z,11Z)/22:4(7Z,10Z,13Z,16Z)); TG(22:0/20:3(5Z,8Z,11Z)/22:5(4Z,7Z,10Z,13Z,16Z)); TG(22:0/20:3(5Z,8Z,11Z)/18:3(9Z,12Z,15Z)); TG(22:0/20:3(5Z,8Z,11Z)/18:4(6Z,9Z,12Z,15Z)); TG(22:0/20:3(5Z,8Z,11Z)/20:4(8Z,11Z,14Z,17Z)); TG(22:0/20:3(5Z,8Z,11Z)/20:5(5Z,8Z,11Z,14Z,17Z)); TG(22:0/20:3(5Z,8Z,11Z)/22:5(7Z,10Z,13Z,16Z,19Z)); TG(22:0/20:3(5Z,8Z,11Z)/22:6(4Z,7Z,10Z,13Z,16Z,19Z)); TG(22:0/20:3(5Z,8Z,11Z)/O-18:0); TG(22:0/22:1(13Z)/22:0); TG(22:0/22:1(13Z)/24:0); TG(22:0/22:1(13Z)/14:1(9Z)); TG(22:0/22:1(13Z)/16:1(9Z)); TG(22:0/22:1(13Z)/18:1(11Z)); TG(22:0/22:1(13Z)/18:1(9Z)); TG(22:0/22:1(13Z)/20:1(11Z)); TG(22:0/22:1(13Z)/20:3(5Z,8Z,11Z)); TG(22:0/22:1(13Z)/22:1(13Z)); TG(22:0/22:1(13Z)/24:1(15Z)); TG(22:0/22:1(13Z)/18:2(9Z,12Z)); TG(22:0/22:1(13Z)/18:3(6Z,9Z,12Z)); TG(22:0/22:1(13Z)/20:2n6); TG(22:0/22:1(13Z)/20:3n6); TG(22:0/22:1(13Z)/20:4(5Z,8Z,11Z,14Z)); TG(22:0/22:1(13Z)/22:2(13Z,16Z)); TG(22:0/22:1(13Z)/22:4(7Z,10Z,13Z,16Z)); TG(22:0/22:1(13Z)/22:5(4Z,7Z,10Z,13Z,16Z)); TG(22:0/22:1(13Z)/18:3(9Z,12Z,15Z)); TG(22:0/22:1(13Z)/18:4(6Z,9Z,12Z,15Z)); TG(22:0/22:1(13Z)/20:4(8Z,11Z,14Z,17Z)); TG(22:0/22:1(13Z)/20:5(5Z,8Z,11Z,14Z,17Z)); TG(22:0/22:1(13Z)/22:5(7Z,10Z,13Z,16Z,19Z)); TG(22:0/22:1(13Z)/22:6(4Z,7Z,10Z,13Z,16Z,19Z)); TG(22:0/22:1(13Z)/O-18:0); TG(22:0/24:1(15Z)/22:0); TG(22:0/24:1(15Z)/24:0); TG(22:0/24:1(15Z)/14:1(9Z)); TG(22:0/24:1(15Z)/16:1(9Z)); TG(22:0/24:1(15Z)/18:1(11Z)); TG(22:0/24:1(15Z)/18:1(9Z)); TG(22:0/24:1(15Z)/20:1(11Z)); TG(22:0/24:1(15Z)/20:3(5Z,8Z,11Z)); TG(22:0/24:1(15Z)/22:1(13Z)); TG(22:0/24:1(15Z)/24:1(15Z)); TG(22:0/24:1(15Z)/18:2(9Z,12Z)); TG(22:0/24:1(15Z)/18:3(6Z,9Z,12Z)); TG(22:0/24:1(15Z)/20:2n6); TG(22:0/24:1(15Z)/20:3n6); TG(22:0/24:1(15Z)/20:4(5Z,8Z,11Z,14Z)); TG(22:0/24:1(15Z)/22:2(13Z,16Z)); TG(22:0/24:1(15Z)/22:4(7Z,10Z,13Z,16Z)); TG(22:0/24:1(15Z)/22:5(4Z,7Z,10Z,13Z,16Z)); TG(22:0/24:1(15Z)/18:3(9Z,12Z,15Z)); TG(22:0/24:1(15Z)/18:4(6Z,9Z,12Z,15Z)); TG(22:0/24:1(15Z)/20:4(8Z,11Z,14Z,17Z)); TG(22:0/24:1(15Z)/20:5(5Z,8Z,11Z,14Z,17Z)); TG(22:0/24:1(15Z)/22:5(7Z,10Z,13Z,16Z,19Z)); TG(22:0/24:1(15Z)/22:6(4Z,7Z,10Z,13Z,16Z,19Z)); TG(22:0/24:1(15Z)/O-18:0); TG(22:0/18:2(9Z,12Z)/22:0); TG(22:0/18:2(9Z,12Z)/24:0); TG(22:0/18:2(9Z,12Z)/14:1(9Z)); TG(22:0/18:2(9Z,12Z)/16:1(9Z)); TG(22:0/18:2(9Z,12Z)/18:1(11Z)); TG(22:0/18:2(9Z,12Z)/18:1(9Z)); TG(22:0/18:2(9Z,12Z)/20:1(11Z)); TG(22:0/18:2(9Z,12Z)/20:3(5Z,8Z,11Z)); TG(22:0/18:2(9Z,12Z)/22:1(13Z)); TG(22:0/18:2(9Z,12Z)/24:1(15Z)); TG(22:0/18:2(9Z,12Z)/18:2(9Z,12Z)); TG(22:0/18:2(9Z,12Z)/18:3(6Z,9Z,12Z)); TG(22:0/18:2(9Z,12Z)/20:2n6); TG(22:0/18:2(9Z,12Z)/20:3n6); TG(22:0/18:2(9Z,12Z)/20:4(5Z,8Z,11Z,14Z)); TG(22:0/18:2(9Z,12Z)/22:2(13Z,16Z)); TG(22:0/18:2(9Z,12Z)/22:4(7Z,10Z,13Z,16Z)); TG(22:0/18:2(9Z,12Z)/22:5(4Z,7Z,10Z,13Z,16Z)); TG(22:0/18:2(9Z,12Z)/18:3(9Z,12Z,15Z)); TG(22:0/18:2(9Z,12Z)/18:4(6Z,9Z,12Z,15Z)); TG(22:0/18:2(9Z,12Z)/20:4(8Z,11Z,14Z,17Z)); TG(22:0/18:2(9Z,12Z)/20:5(5Z,8Z,11Z,14Z,17Z)); TG(22:0/18:2(9Z,12Z)/22:5(7Z,10Z,13Z,16Z,19Z)); TG(22:0/18:2(9Z,12Z)/22:6(4Z,7Z,10Z,13Z,16Z,19Z)); TG(22:0/18:2(9Z,12Z)/O-18:0); TG(22:0/18:3(6Z,9Z,12Z)/22:0); TG(22:0/18:3(6Z,9Z,12Z)/24:0); TG(22:0/18:3(6Z,9Z,12Z)/14:1(9Z)); TG(22:0/18:3(6Z,9Z,12Z)/16:1(9Z)); TG(22:0/18:3(6Z,9Z,12Z)/18:1(11Z)); TG(22:0/18:3(6Z,9Z,12Z)/18:1(9Z)); TG(22:0/18:3(6Z,9Z,12Z)/20:1(11Z)); TG(22:0/18:3(6Z,9Z,12Z)/20:3(5Z,8Z,11Z)); TG(22:0/18:3(6Z,9Z,12Z)/22:1(13Z)); TG(22:0/18:3(6Z,9Z,12Z)/24:1(15Z)); TG(22:0/18:3(6Z,9Z,12Z)/18:2(9Z,12Z)); TG(22:0/18:3(6Z,9Z,12Z)/18:3(6Z,9Z,12Z)); TG(22:0/18:3(6Z,9Z,12Z)/20:2n6); TG(22:0/18:3(6Z,9Z,12Z)/20:3n6); TG(22:0/18:3(6Z,9Z,12Z)/20:4(5Z,8Z,11Z,14Z)); TG(22:0/18:3(6Z,9Z,12Z)/22:2(13Z,16Z)); TG(22:0/18:3(6Z,9Z,12Z)/22:4(7Z,10Z,13Z,16Z)); TG(22:0/18:3(6Z,9Z,12Z)/22:5(4Z,7Z,10Z,13Z,16Z)); TG(22:0/18:3(6Z,9Z,12Z)/18:3(9Z,12Z,15Z)); TG(22:0/18:3(6Z,9Z,12Z)/18:4(6Z,9Z,12Z,15Z)); TG(22:0/18:3(6Z,9Z,12Z)/20:4(8Z,11Z,14Z,17Z)); TG(22:0/18:3(6Z,9Z,12Z)/20:5(5Z,8Z,11Z,14Z,17Z)); TG(22:0/18:3(6Z,9Z,12Z)/22:5(7Z,10Z,13Z,16Z,19Z)); TG(22:0/18:3(6Z,9Z,12Z)/22:6(4Z,7Z,10Z,13Z,16Z,19Z)); TG(22:0/18:3(6Z,9Z,12Z)/O-18:0); TG(22:0/20:2n6/22:0); TG(22:0/20:2n6/24:0); TG(22:0/20:2n6/14:1(9Z)); TG(22:0/20:2n6/16:1(9Z)); TG(22:0/20:2n6/18:1(11Z)); TG(22:0/20:2n6/18:1(9Z)); TG(22:0/20:2n6/20:1(11Z)); TG(22:0/20:2n6/20:3(5Z,8Z,11Z)); TG(22:0/20:2n6/22:1(13Z)); TG(22:0/20:2n6/24:1(15Z)); TG(22:0/20:2n6/18:2(9Z,12Z)); TG(22:0/20:2n6/18:3(6Z,9Z,12Z)); TG(22:0/20:2n6/20:2n6); TG(22:0/20:2n6/20:3n6); TG(22:0/20:2n6/20:4(5Z,8Z,11Z,14Z)); TG(22:0/20:2n6/22:2(13Z,16Z)); TG(22:0/20:2n6/22:4(7Z,10Z,13Z,16Z)); TG(22:0/20:2n6/22:5(4Z,7Z,10Z,13Z,16Z)); TG(22:0/20:2n6/18:3(9Z,12Z,15Z)); TG(22:0/20:2n6/18:4(6Z,9Z,12Z,15Z)); TG(22:0/20:2n6/20:4(8Z,11Z,14Z,17Z)); TG(22:0/20:2n6/20:5(5Z,8Z,11Z,14Z,17Z)); TG(22:0/20:2n6/22:5(7Z,10Z,13Z,16Z,19Z)); TG(22:0/20:2n6/22:6(4Z,7Z,10Z,13Z,16Z,19Z)); TG(22:0/20:2n6/O-18:0); TG(22:0/20:3n6/22:0); TG(22:0/20:3n6/24:0); TG(22:0/20:3n6/14:1(9Z)); TG(22:0/20:3n6/16:1(9Z)); TG(22:0/20:3n6/18:1(11Z)); TG(22:0/20:3n6/18:1(9Z)); TG(22:0/20:3n6/20:1(11Z)); TG(22:0/20:3n6/20:3(5Z,8Z,11Z)); TG(22:0/20:3n6/22:1(13Z)); TG(22:0/20:3n6/24:1(15Z)); TG(22:0/20:3n6/18:2(9Z,12Z)); TG(22:0/20:3n6/18:3(6Z,9Z,12Z)); TG(22:0/20:3n6/20:2n6); TG(22:0/20:3n6/20:3n6); TG(22:0/20:3n6/20:4(5Z,8Z,11Z,14Z)); TG(22:0/20:3n6/22:2(13Z,16Z)); TG(22:0/20:3n6/22:4(7Z,10Z,13Z,16Z)); TG(22:0/20:3n6/22:5(4Z,7Z,10Z,13Z,16Z)); TG(22:0/20:3n6/18:3(9Z,12Z,15Z)); TG(22:0/20:3n6/18:4(6Z,9Z,12Z,15Z)); TG(22:0/20:3n6/20:4(8Z,11Z,14Z,17Z)); TG(22:0/20:3n6/20:5(5Z,8Z,11Z,14Z,17Z)); TG(22:0/20:3n6/22:5(7Z,10Z,13Z,16Z,19Z)); TG(22:0/20:3n6/22:6(4Z,7Z,10Z,13Z,16Z,19Z)); TG(22:0/20:3n6/O-18:0); TG(22:0/20:4(5Z,8Z,11Z,14Z)/22:0); TG(22:0/20:4(5Z,8Z,11Z,14Z)/24:0); TG(22:0/20:4(5Z,8Z,11Z,14Z)/14:1(9Z)); TG(22:0/20:4(5Z,8Z,11Z,14Z)/16:1(9Z)); TG(22:0/20:4(5Z,8Z,11Z,14Z)/18:1(11Z)); TG(22:0/20:4(5Z,8Z,11Z,14Z)/18:1(9Z)); TG(22:0/20:4(5Z,8Z,11Z,14Z)/20:1(11Z)); TG(22:0/20:4(5Z,8Z,11Z,14Z)/20:3(5Z,8Z,11Z)); TG(22:0/20:4(5Z,8Z,11Z,14Z)/22:1(13Z)); TG(22:0/20:4(5Z,8Z,11Z,14Z)/24:1(15Z)); TG(22:0/20:4(5Z,8Z,11Z,14Z)/18:2(9Z,12Z)); TG(22:0/20:4(5Z,8Z,11Z,14Z)/18:3(6Z,9Z,12Z)); TG(22:0/20:4(5Z,8Z,11Z,14Z)/20:2n6); TG(22:0/20:4(5Z,8Z,11Z,14Z)/20:3n6); TG(22:0/20:4(5Z,8Z,11Z,14Z)/20:4(5Z,8Z,11Z,14Z)); TG(22:0/20:4(5Z,8Z,11Z,14Z)/22:2(13Z,16Z)); TG(22:0/20:4(5Z,8Z,11Z,14Z)/22:4(7Z,10Z,13Z,16Z)); TG(22:0/20:4(5Z,8Z,11Z,14Z)/22:5(4Z,7Z,10Z,13Z,16Z)); TG(22:0/20:4(5Z,8Z,11Z,14Z)/18:3(9Z,12Z,15Z)); TG(22:0/20:4(5Z,8Z,11Z,14Z)/18:4(6Z,9Z,12Z,15Z)); TG(22:0/20:4(5Z,8Z,11Z,14Z)/20:4(8Z,11Z,14Z,17Z)); TG(22:0/20:4(5Z,8Z,11Z,14Z)/20:5(5Z,8Z,11Z,14Z,17Z)); TG(22:0/20:4(5Z,8Z,11Z,14Z)/22:5(7Z,10Z,13Z,16Z,19Z)); TG(22:0/20:4(5Z,8Z,11Z,14Z)/22:6(4Z,7Z,10Z,13Z,16Z,19Z)); TG(22:0/20:4(5Z,8Z,11Z,14Z)/O-18:0); TG(22:0/22:2(13Z,16Z)/22:0); TG(22:0/22:2(13Z,16Z)/24:0); TG(22:0/22:2(13Z,16Z)/14:1(9Z)); TG(22:0/22:2(13Z,16Z)/16:1(9Z)); TG(22:0/22:2(13Z,16Z)/18:1(11Z)); TG(22:0/22:2(13Z,16Z)/18:1(9Z)); TG(22:0/22:2(13Z,16Z)/20:1(11Z)); TG(22:0/22:2(13Z,16Z)/20:3(5Z,8Z,11Z)); TG(22:0/22:2(13Z,16Z)/22:1(13Z)); TG(22:0/22:2(13Z,16Z)/24:1(15Z)); TG(22:0/22:2(13Z,16Z)/18:2(9Z,12Z)); TG(22:0/22:2(13Z,16Z)/18:3(6Z,9Z,12Z)); TG(22:0/22:2(13Z,16Z)/20:2n6); TG(22:0/22:2(13Z,16Z)/20:3n6); TG(22:0/22:2(13Z,16Z)/20:4(5Z,8Z,11Z,14Z)); TG(22:0/22:2(13Z,16Z)/22:2(13Z,16Z)); TG(22:0/22:2(13Z,16Z)/22:4(7Z,10Z,13Z,16Z)); TG(22:0/22:2(13Z,16Z)/22:5(4Z,7Z,10Z,13Z,16Z)); TG(22:0/22:2(13Z,16Z)/18:3(9Z,12Z,15Z)); TG(22:0/22:2(13Z,16Z)/18:4(6Z,9Z,12Z,15Z)); TG(22:0/22:2(13Z,16Z)/20:4(8Z,11Z,14Z,17Z)); TG(22:0/22:2(13Z,16Z)/20:5(5Z,8Z,11Z,14Z,17Z)); TG(22:0/22:2(13Z,16Z)/22:5(7Z,10Z,13Z,16Z,19Z)); TG(22:0/22:2(13Z,16Z)/22:6(4Z,7Z,10Z,13Z,16Z,19Z)); TG(22:0/22:2(13Z,16Z)/O-18:0); TG(22:0/22:4(7Z,10Z,13Z,16Z)/22:0); TG(22:0/22:4(7Z,10Z,13Z,16Z)/24:0); TG(22:0/22:4(7Z,10Z,13Z,16Z)/14:1(9Z)); TG(22:0/22:4(7Z,10Z,13Z,16Z)/16:1(9Z)); TG(22:0/22:4(7Z,10Z,13Z,16Z)/18:1(11Z)); TG(22:0/22:4(7Z,10Z,13Z,16Z)/18:1(9Z)); TG(22:0/22:4(7Z,10Z,13Z,16Z)/20:1(11Z)); TG(22:0/22:4(7Z,10Z,13Z,16Z)/20:3(5Z,8Z,11Z)); TG(22:0/22:4(7Z,10Z,13Z,16Z)/22:1(13Z)); TG(22:0/22:4(7Z,10Z,13Z,16Z)/24:1(15Z)); TG(22:0/22:4(7Z,10Z,13Z,16Z)/18:2(9Z,12Z)); TG(22:0/22:4(7Z,10Z,13Z,16Z)/18:3(6Z,9Z,12Z)); TG(22:0/22:4(7Z,10Z,13Z,16Z)/20:2n6); TG(22:0/22:4(7Z,10Z,13Z,16Z)/20:3n6); TG(22:0/22:4(7Z,10Z,13Z,16Z)/20:4(5Z,8Z,11Z,14Z)); TG(22:0/22:4(7Z,10Z,13Z,16Z)/22:2(13Z,16Z)); TG(22:0/22:4(7Z,10Z,13Z,16Z)/22:4(7Z,10Z,13Z,16Z)); TG(22:0/22:4(7Z,10Z,13Z,16Z)/22:5(4Z,7Z,10Z,13Z,16Z)); TG(22:0/22:4(7Z,10Z,13Z,16Z)/18:3(9Z,12Z,15Z)); TG(22:0/22:4(7Z,10Z,13Z,16Z)/18:4(6Z,9Z,12Z,15Z)); TG(22:0/22:4(7Z,10Z,13Z,16Z)/20:4(8Z,11Z,14Z,17Z)); TG(22:0/22:4(7Z,10Z,13Z,16Z)/20:5(5Z,8Z,11Z,14Z,17Z)); TG(22:0/22:4(7Z,10Z,13Z,16Z)/22:5(7Z,10Z,13Z,16Z,19Z)); TG(22:0/22:4(7Z,10Z,13Z,16Z)/22:6(4Z,7Z,10Z,13Z,16Z,19Z)); TG(22:0/22:4(7Z,10Z,13Z,16Z)/O-18:0); TG(22:0/22:5(4Z,7Z,10Z,13Z,16Z)/22:0); TG(22:0/22:5(4Z,7Z,10Z,13Z,16Z)/24:0); TG(22:0/22:5(4Z,7Z,10Z,13Z,16Z)/14:1(9Z)); TG(22:0/22:5(4Z,7Z,10Z,13Z,16Z)/16:1(9Z)); TG(22:0/22:5(4Z,7Z,10Z,13Z,16Z)/18:1(11Z)); TG(22:0/22:5(4Z,7Z,10Z,13Z,16Z)/18:1(9Z)); TG(22:0/22:5(4Z,7Z,10Z,13Z,16Z)/20:1(11Z)); TG(22:0/22:5(4Z,7Z,10Z,13Z,16Z)/20:3(5Z,8Z,11Z)); TG(22:0/22:5(4Z,7Z,10Z,13Z,16Z)/22:1(13Z)); TG(22:0/22:5(4Z,7Z,10Z,13Z,16Z)/24:1(15Z)); TG(22:0/22:5(4Z,7Z,10Z,13Z,16Z)/18:2(9Z,12Z)); TG(22:0/22:5(4Z,7Z,10Z,13Z,16Z)/18:3(6Z,9Z,12Z)); TG(22:0/22:5(4Z,7Z,10Z,13Z,16Z)/20:2n6); TG(22:0/22:5(4Z,7Z,10Z,13Z,16Z)/20:3n6); TG(22:0/22:5(4Z,7Z,10Z,13Z,16Z)/20:4(5Z,8Z,11Z,14Z)); TG(22:0/22:5(4Z,7Z,10Z,13Z,16Z)/22:2(13Z,16Z)); TG(22:0/22:5(4Z,7Z,10Z,13Z,16Z)/22:4(7Z,10Z,13Z,16Z)); TG(22:0/22:5(4Z,7Z,10Z,13Z,16Z)/22:5(4Z,7Z,10Z,13Z,16Z)); TG(22:0/22:5(4Z,7Z,10Z,13Z,16Z)/18:3(9Z,12Z,15Z)); TG(22:0/22:5(4Z,7Z,10Z,13Z,16Z)/18:4(6Z,9Z,12Z,15Z)); TG(22:0/22:5(4Z,7Z,10Z,13Z,16Z)/20:4(8Z,11Z,14Z,17Z)); TG(22:0/22:5(4Z,7Z,10Z,13Z,16Z)/20:5(5Z,8Z,11Z,14Z,17Z)); TG(22:0/22:5(4Z,7Z,10Z,13Z,16Z)/22:5(7Z,10Z,13Z,16Z,19Z)); TG(22:0/22:5(4Z,7Z,10Z,13Z,16Z)/22:6(4Z,7Z,10Z,13Z,16Z,19Z)); TG(22:0/22:5(4Z,7Z,10Z,13Z,16Z)/O-18:0); TG(22:0/18:3(9Z,12Z,15Z)/22:0); TG(22:0/18:3(9Z,12Z,15Z)/24:0); TG(22:0/18:3(9Z,12Z,15Z)/14:1(9Z)); TG(22:0/18:3(9Z,12Z,15Z)/16:1(9Z)); TG(22:0/18:3(9Z,12Z,15Z)/18:1(11Z)); TG(22:0/18:3(9Z,12Z,15Z)/18:1(9Z)); TG(22:0/18:3(9Z,12Z,15Z)/20:1(11Z)); TG(22:0/18:3(9Z,12Z,15Z)/20:3(5Z,8Z,11Z)); TG(22:0/18:3(9Z,12Z,15Z)/22:1(13Z)); TG(22:0/18:3(9Z,12Z,15Z)/24:1(15Z)); TG(22:0/18:3(9Z,12Z,15Z)/18:2(9Z,12Z)); TG(22:0/18:3(9Z,12Z,15Z)/18:3(6Z,9Z,12Z)); TG(22:0/18:3(9Z,12Z,15Z)/20:2n6); TG(22:0/18:3(9Z,12Z,15Z)/20:3n6); TG(22:0/18:3(9Z,12Z,15Z)/20:4(5Z,8Z,11Z,14Z)); TG(22:0/18:3(9Z,12Z,15Z)/22:2(13Z,16Z)); TG(22:0/18:3(9Z,12Z,15Z)/22:4(7Z,10Z,13Z,16Z)); TG(22:0/18:3(9Z,12Z,15Z)/22:5(4Z,7Z,10Z,13Z,16Z)); TG(22:0/18:3(9Z,12Z,15Z)/18:3(9Z,12Z,15Z)); TG(22:0/18:3(9Z,12Z,15Z)/18:4(6Z,9Z,12Z,15Z)); TG(22:0/18:3(9Z,12Z,15Z)/20:4(8Z,11Z,14Z,17Z)); TG(22:0/18:3(9Z,12Z,15Z)/20:5(5Z,8Z,11Z,14Z,17Z)); TG(22:0/18:3(9Z,12Z,15Z)/22:5(7Z,10Z,13Z,16Z,19Z)); TG(22:0/18:3(9Z,12Z,15Z)/22:6(4Z,7Z,10Z,13Z,16Z,19Z)); TG(22:0/18:3(9Z,12Z,15Z)/O-18:0); TG(22:0/18:4(6Z,9Z,12Z,15Z)/22:0); TG(22:0/18:4(6Z,9Z,12Z,15Z)/24:0); TG(22:0/18:4(6Z,9Z,12Z,15Z)/14:1(9Z)); TG(22:0/18:4(6Z,9Z,12Z,15Z)/16:1(9Z)); TG(22:0/18:4(6Z,9Z,12Z,15Z)/18:1(11Z)); TG(22:0/18:4(6Z,9Z,12Z,15Z)/18:1(9Z)); TG(22:0/18:4(6Z,9Z,12Z,15Z)/20:1(11Z)); TG(22:0/18:4(6Z,9Z,12Z,15Z)/20:3(5Z,8Z,11Z)); TG(22:0/18:4(6Z,9Z,12Z,15Z)/22:1(13Z)); TG(22:0/18:4(6Z,9Z,12Z,15Z)/24:1(15Z)); TG(22:0/18:4(6Z,9Z,12Z,15Z)/18:2(9Z,12Z)); TG(22:0/18:4(6Z,9Z,12Z,15Z)/18:3(6Z,9Z,12Z)); TG(22:0/18:4(6Z,9Z,12Z,15Z)/20:2n6); TG(22:0/18:4(6Z,9Z,12Z,15Z)/20:3n6); TG(22:0/18:4(6Z,9Z,12Z,15Z)/20:4(5Z,8Z,11Z,14Z)); TG(22:0/18:4(6Z,9Z,12Z,15Z)/22:2(13Z,16Z)); TG(22:0/18:4(6Z,9Z,12Z,15Z)/22:4(7Z,10Z,13Z,16Z)); TG(22:0/18:4(6Z,9Z,12Z,15Z)/22:5(4Z,7Z,10Z,13Z,16Z)); TG(22:0/18:4(6Z,9Z,12Z,15Z)/18:3(9Z,12Z,15Z)); TG(22:0/18:4(6Z,9Z,12Z,15Z)/18:4(6Z,9Z,12Z,15Z)); TG(22:0/18:4(6Z,9Z,12Z,15Z)/20:4(8Z,11Z,14Z,17Z)); TG(22:0/18:4(6Z,9Z,12Z,15Z)/20:5(5Z,8Z,11Z,14Z,17Z)); TG(22:0/18:4(6Z,9Z,12Z,15Z)/22:5(7Z,10Z,13Z,16Z,19Z)); TG(22:0/18:4(6Z,9Z,12Z,15Z)/22:6(4Z,7Z,10Z,13Z,16Z,19Z)); TG(22:0/18:4(6Z,9Z,12Z,15Z)/O-18:0); TG(22:0/20:4(8Z,11Z,14Z,17Z)/22:0); TG(22:0/20:4(8Z,11Z,14Z,17Z)/24:0); TG(22:0/20:4(8Z,11Z,14Z,17Z)/14:1(9Z)); TG(22:0/20:4(8Z,11Z,14Z,17Z)/16:1(9Z)); TG(22:0/20:4(8Z,11Z,14Z,17Z)/18:1(11Z)); TG(22:0/20:4(8Z,11Z,14Z,17Z)/18:1(9Z)); TG(22:0/20:4(8Z,11Z,14Z,17Z)/20:1(11Z)); TG(22:0/20:4(8Z,11Z,14Z,17Z)/20:3(5Z,8Z,11Z)); TG(22:0/20:4(8Z,11Z,14Z,17Z)/22:1(13Z)); TG(22:0/20:4(8Z,11Z,14Z,17Z)/24:1(15Z)); TG(22:0/20:4(8Z,11Z,14Z,17Z)/18:2(9Z,12Z)); TG(22:0/20:4(8Z,11Z,14Z,17Z)/18:3(6Z,9Z,12Z)); TG(22:0/20:4(8Z,11Z,14Z,17Z)/20:2n6); TG(22:0/20:4(8Z,11Z,14Z,17Z)/20:3n6); TG(22:0/20:4(8Z,11Z,14Z,17Z)/20:4(5Z,8Z,11Z,14Z)); TG(22:0/20:4(8Z,11Z,14Z,17Z)/22:2(13Z,16Z)); TG(22:0/20:4(8Z,11Z,14Z,17Z)/22:4(7Z,10Z,13Z,16Z)); TG(22:0/20:4(8Z,11Z,14Z,17Z)/22:5(4Z,7Z,10Z,13Z,16Z)); TG(22:0/20:4(8Z,11Z,14Z,17Z)/18:3(9Z,12Z,15Z)); TG(22:0/20:4(8Z,11Z,14Z,17Z)/18:4(6Z,9Z,12Z,15Z)); TG(22:0/20:4(8Z,11Z,14Z,17Z)/20:4(8Z,11Z,14Z,17Z)); TG(22:0/20:4(8Z,11Z,14Z,17Z)/20:5(5Z,8Z,11Z,14Z,17Z)); TG(22:0/20:4(8Z,11Z,14Z,17Z)/22:5(7Z,10Z,13Z,16Z,19Z)); TG(22:0/20:4(8Z,11Z,14Z,17Z)/22:6(4Z,7Z,10Z,13Z,16Z,19Z)); TG(22:0/20:4(8Z,11Z,14Z,17Z)/O-18:0); TG(22:0/20:5(5Z,8Z,11Z,14Z,17Z)/22:0); TG(22:0/20:5(5Z,8Z,11Z,14Z,17Z)/24:0); TG(22:0/20:5(5Z,8Z,11Z,14Z,17Z)/14:1(9Z)); TG(22:0/20:5(5Z,8Z,11Z,14Z,17Z)/16:1(9Z)); TG(22:0/20:5(5Z,8Z,11Z,14Z,17Z)/18:1(11Z)); TG(22:0/20:5(5Z,8Z,11Z,14Z,17Z)/18:1(9Z)); TG(22:0/20:5(5Z,8Z,11Z,14Z,17Z)/20:1(11Z)); TG(22:0/20:5(5Z,8Z,11Z,14Z,17Z)/20:3(5Z,8Z,11Z)); TG(22:0/20:5(5Z,8Z,11Z,14Z,17Z)/22:1(13Z)); TG(22:0/20:5(5Z,8Z,11Z,14Z,17Z)/24:1(15Z)); TG(22:0/20:5(5Z,8Z,11Z,14Z,17Z)/18:2(9Z,12Z)); TG(22:0/20:5(5Z,8Z,11Z,14Z,17Z)/18:3(6Z,9Z,12Z)); TG(22:0/20:5(5Z,8Z,11Z,14Z,17Z)/20:2n6); TG(22:0/20:5(5Z,8Z,11Z,14Z,17Z)/20:3n6); TG(22:0/20:5(5Z,8Z,11Z,14Z,17Z)/20:4(5Z,8Z,11Z,14Z)); TG(22:0/20:5(5Z,8Z,11Z,14Z,17Z)/22:2(13Z,16Z)); TG(22:0/20:5(5Z,8Z,11Z,14Z,17Z)/22:4(7Z,10Z,13Z,16Z)); TG(22:0/20:5(5Z,8Z,11Z,14Z,17Z)/22:5(4Z,7Z,10Z,13Z,16Z)); TG(22:0/20:5(5Z,8Z,11Z,14Z,17Z)/18:3(9Z,12Z,15Z)); TG(22:0/20:5(5Z,8Z,11Z,14Z,17Z)/18:4(6Z,9Z,12Z,15Z)); TG(22:0/20:5(5Z,8Z,11Z,14Z,17Z)/20:4(8Z,11Z,14Z,17Z)); TG(22:0/20:5(5Z,8Z,11Z,14Z,17Z)/20:5(5Z,8Z,11Z,14Z,17Z)); TG(22:0/20:5(5Z,8Z,11Z,14Z,17Z)/22:5(7Z,10Z,13Z,16Z,19Z)); TG(22:0/20:5(5Z,8Z,11Z,14Z,17Z)/22:6(4Z,7Z,10Z,13Z,16Z,19Z)); TG(22:0/20:5(5Z,8Z,11Z,14Z,17Z)/O-18:0); TG(22:0/22:5(7Z,10Z,13Z,16Z,19Z)/22:0); TG(22:0/22:5(7Z,10Z,13Z,16Z,19Z)/24:0); TG(22:0/22:5(7Z,10Z,13Z,16Z,19Z)/14:1(9Z)); TG(22:0/22:5(7Z,10Z,13Z,16Z,19Z)/16:1(9Z)); TG(22:0/22:5(7Z,10Z,13Z,16Z,19Z)/18:1(11Z)); TG(22:0/22:5(7Z,10Z,13Z,16Z,19Z)/18:1(9Z)); TG(22:0/22:5(7Z,10Z,13Z,16Z,19Z)/20:1(11Z)); TG(22:0/22:5(7Z,10Z,13Z,16Z,19Z)/20:3(5Z,8Z,11Z)); TG(22:0/22:5(7Z,10Z,13Z,16Z,19Z)/22:1(13Z)); TG(22:0/22:5(7Z,10Z,13Z,16Z,19Z)/24:1(15Z)); TG(22:0/22:5(7Z,10Z,13Z,16Z,19Z)/18:2(9Z,12Z)); TG(22:0/22:5(7Z,10Z,13Z,16Z,19Z)/18:3(6Z,9Z,12Z)); TG(22:0/22:5(7Z,10Z,13Z,16Z,19Z)/20:2n6); TG(22:0/22:5(7Z,10Z,13Z,16Z,19Z)/20:3n6); TG(22:0/22:5(7Z,10Z,13Z,16Z,19Z)/20:4(5Z,8Z,11Z,14Z)); TG(22:0/22:5(7Z,10Z,13Z,16Z,19Z)/22:2(13Z,16Z)); TG(22:0/22:5(7Z,10Z,13Z,16Z,19Z)/22:4(7Z,10Z,13Z,16Z)); TG(22:0/22:5(7Z,10Z,13Z,16Z,19Z)/22:5(4Z,7Z,10Z,13Z,16Z)); TG(22:0/22:5(7Z,10Z,13Z,16Z,19Z)/18:3(9Z,12Z,15Z)); TG(22:0/22:5(7Z,10Z,13Z,16Z,19Z)/18:4(6Z,9Z,12Z,15Z)); TG(22:0/22:5(7Z,10Z,13Z,16Z,19Z)/20:4(8Z,11Z,14Z,17Z)); TG(22:0/22:5(7Z,10Z,13Z,16Z,19Z)/20:5(5Z,8Z,11Z,14Z,17Z)); TG(22:0/22:5(7Z,10Z,13Z,16Z,19Z)/22:5(7Z,10Z,13Z,16Z,19Z)); TG(22:0/22:5(7Z,10Z,13Z,16Z,19Z)/22:6(4Z,7Z,10Z,13Z,16Z,19Z)); TG(22:0/22:5(7Z,10Z,13Z,16Z,19Z)/O-18:0); TG(22:0/22:6(4Z,7Z,10Z,13Z,16Z,19Z)/22:0); TG(22:0/22:6(4Z,7Z,10Z,13Z,16Z,19Z)/24:0); TG(22:0/22:6(4Z,7Z,10Z,13Z,16Z,19Z)/14:1(9Z)); TG(22:0/22:6(4Z,7Z,10Z,13Z,16Z,19Z)/16:1(9Z)); TG(22:0/22:6(4Z,7Z,10Z,13Z,16Z,19Z)/18:1(11Z)); TG(22:0/22:6(4Z,7Z,10Z,13Z,16Z,19Z)/18:1(9Z)); TG(22:0/22:6(4Z,7Z,10Z,13Z,16Z,19Z)/20:1(11Z)); TG(22:0/22:6(4Z,7Z,10Z,13Z,16Z,19Z)/20:3(5Z,8Z,11Z)); TG(22:0/22:6(4Z,7Z,10Z,13Z,16Z,19Z)/22:1(13Z)); TG(22:0/22:6(4Z,7Z,10Z,13Z,16Z,19Z)/24:1(15Z)); TG(22:0/22:6(4Z,7Z,10Z,13Z,16Z,19Z)/18:2(9Z,12Z)); TG(22:0/22:6(4Z,7Z,10Z,13Z,16Z,19Z)/18:3(6Z,9Z,12Z)); TG(22:0/22:6(4Z,7Z,10Z,13Z,16Z,19Z)/20:2n6); TG(22:0/22:6(4Z,7Z,10Z,13Z,16Z,19Z)/20:3n6); TG(22:0/22:6(4Z,7Z,10Z,13Z,16Z,19Z)/20:4(5Z,8Z,11Z,14Z)); TG(22:0/22:6(4Z,7Z,10Z,13Z,16Z,19Z)/22:2(13Z,16Z)); TG(22:0/22:6(4Z,7Z,10Z,13Z,16Z,19Z)/22:4(7Z,10Z,13Z,16Z)); TG(22:0/22:6(4Z,7Z,10Z,13Z,16Z,19Z)/22:5(4Z,7Z,10Z,13Z,16Z)); TG(22:0/22:6(4Z,7Z,10Z,13Z,16Z,19Z)/18:3(9Z,12Z,15Z)); TG(22:0/22:6(4Z,7Z,10Z,13Z,16Z,19Z)/18:4(6Z,9Z,12Z,15Z)); TG(22:0/22:6(4Z,7Z,10Z,13Z,16Z,19Z)/20:4(8Z,11Z,14Z,17Z)); TG(22:0/22:6(4Z,7Z,10Z,13Z,16Z,19Z)/20:5(5Z,8Z,11Z,14Z,17Z)); TG(22:0/22:6(4Z,7Z,10Z,13Z,16Z,19Z)/22:5(7Z,10Z,13Z,16Z,19Z)); TG(22:0/22:6(4Z,7Z,10Z,13Z,16Z,19Z)/22:6(4Z,7Z,10Z,13Z,16Z,19Z)); TG(22:0/22:6(4Z,7Z,10Z,13Z,16Z,19Z)/O-18:0); TG(22:0/O-18:0/22:0); TG(22:0/O-18:0/24:0); TG(22:0/O-18:0/14:1(9Z)); TG(22:0/O-18:0/16:1(9Z)); TG(22:0/O-18:0/18:1(11Z)); TG(22:0/O-18:0/18:1(9Z)); TG(22:0/O-18:0/20:1(11Z)); TG(22:0/O-18:0/20:3(5Z,8Z,11Z)); TG(22:0/O-18:0/22:1(13Z)); TG(22:0/O-18:0/24:1(15Z)); TG(22:0/O-18:0/18:2(9Z,12Z)); TG(22:0/O-18:0/18:3(6Z,9Z,12Z)); TG(22:0/O-18:0/20:2n6); TG(22:0/O-18:0/20:3n6); TG(22:0/O-18:0/20:4(5Z,8Z,11Z,14Z)); TG(22:0/O-18:0/22:2(13Z,16Z)); TG(22:0/O-18:0/22:4(7Z,10Z,13Z,16Z)); TG(22:0/O-18:0/22:5(4Z,7Z,10Z,13Z,16Z)); TG(22:0/O-18:0/18:3(9Z,12Z,15Z)); TG(22:0/O-18:0/18:4(6Z,9Z,12Z,15Z)); TG(22:0/O-18:0/20:4(8Z,11Z,14Z,17Z)); TG(22:0/O-18:0/20:5(5Z,8Z,11Z,14Z,17Z)); TG(22:0/O-18:0/22:5(7Z,10Z,13Z,16Z,19Z)); TG(22:0/O-18:0/22:6(4Z,7Z,10Z,13Z,16Z,19Z)); TG(24:0/14:0/24:0); TG(24:0/14:0/14:1(9Z)); TG(24:0/14:0/16:1(9Z)); TG(24:0/14:0/18:1(11Z)); TG(24:0/14:0/18:1(9Z)); TG(24:0/14:0/20:1(11Z)); TG(24:0/14:0/20:3(5Z,8Z,11Z)); TG(24:0/14:0/22:1(13Z)); TG(24:0/14:0/24:1(15Z)); TG(24:0/14:0/18:2(9Z,12Z)); TG(24:0/14:0/18:3(6Z,9Z,12Z)); TG(24:0/14:0/20:2n6); TG(24:0/14:0/20:3n6); TG(24:0/14:0/20:4(5Z,8Z,11Z,14Z)); TG(24:0/14:0/22:2(13Z,16Z)); TG(24:0/14:0/22:4(7Z,10Z,13Z,16Z)); TG(24:0/14:0/22:5(4Z,7Z,10Z,13Z,16Z)); TG(24:0/14:0/18:3(9Z,12Z,15Z)); TG(24:0/14:0/18:4(6Z,9Z,12Z,15Z)); TG(24:0/14:0/20:4(8Z,11Z,14Z,17Z)); TG(24:0/14:0/20:5(5Z,8Z,11Z,14Z,17Z)); TG(24:0/14:0/22:5(7Z,10Z,13Z,16Z,19Z)); TG(24:0/14:0/22:6(4Z,7Z,10Z,13Z,16Z,19Z)); TG(24:0/14:0/O-18:0); TG(24:0/15:0/24:0); TG(24:0/15:0/14:1(9Z)); TG(24:0/15:0/16:1(9Z)); TG(24:0/15:0/18:1(11Z)); TG(24:0/15:0/18:1(9Z)); TG(24:0/15:0/20:1(11Z)); TG(24:0/15:0/20:3(5Z,8Z,11Z)); TG(24:0/15:0/22:1(13Z)); TG(24:0/15:0/24:1(15Z)); TG(24:0/15:0/18:2(9Z,12Z)); TG(24:0/15:0/18:3(6Z,9Z,12Z)); TG(24:0/15:0/20:2n6); TG(24:0/15:0/20:3n6); TG(24:0/15:0/20:4(5Z,8Z,11Z,14Z)); TG(24:0/15:0/22:2(13Z,16Z)); TG(24:0/15:0/22:4(7Z,10Z,13Z,16Z)); TG(24:0/15:0/22:5(4Z,7Z,10Z,13Z,16Z)); TG(24:0/15:0/18:3(9Z,12Z,15Z)); TG(24:0/15:0/18:4(6Z,9Z,12Z,15Z)); TG(24:0/15:0/20:4(8Z,11Z,14Z,17Z)); TG(24:0/15:0/20:5(5Z,8Z,11Z,14Z,17Z)); TG(24:0/15:0/22:5(7Z,10Z,13Z,16Z,19Z)); TG(24:0/15:0/22:6(4Z,7Z,10Z,13Z,16Z,19Z)); TG(24:0/15:0/O-18:0); TG(24:0/16:0/24:0); TG(24:0/16:0/14:1(9Z)); TG(24:0/16:0/16:1(9Z)); TG(24:0/16:0/18:1(11Z)); TG(24:0/16:0/18:1(9Z)); TG(24:0/16:0/20:1(11Z)); TG(24:0/16:0/20:3(5Z,8Z,11Z)); TG(24:0/16:0/22:1(13Z)); TG(24:0/16:0/24:1(15Z)); TG(24:0/16:0/18:2(9Z,12Z)); TG(24:0/16:0/18:3(6Z,9Z,12Z)); TG(24:0/16:0/20:2n6); TG(24:0/16:0/20:3n6); TG(24:0/16:0/20:4(5Z,8Z,11Z,14Z)); TG(24:0/16:0/22:2(13Z,16Z)); TG(24:0/16:0/22:4(7Z,10Z,13Z,16Z)); TG(24:0/16:0/22:5(4Z,7Z,10Z,13Z,16Z)); TG(24:0/16:0/18:3(9Z,12Z,15Z)); TG(24:0/16:0/18:4(6Z,9Z,12Z,15Z)); TG(24:0/16:0/20:4(8Z,11Z,14Z,17Z)); TG(24:0/16:0/20:5(5Z,8Z,11Z,14Z,17Z)); TG(24:0/16:0/22:5(7Z,10Z,13Z,16Z,19Z)); TG(24:0/16:0/22:6(4Z,7Z,10Z,13Z,16Z,19Z)); TG(24:0/16:0/O-18:0); TG(24:0/18:0/24:0); TG(24:0/18:0/14:1(9Z)); TG(24:0/18:0/16:1(9Z)); TG(24:0/18:0/18:1(11Z)); TG(24:0/18:0/18:1(9Z)); TG(24:0/18:0/20:1(11Z)); TG(24:0/18:0/20:3(5Z,8Z,11Z)); TG(24:0/18:0/22:1(13Z)); TG(24:0/18:0/24:1(15Z)); TG(24:0/18:0/18:2(9Z,12Z)); TG(24:0/18:0/18:3(6Z,9Z,12Z)); TG(24:0/18:0/20:2n6); TG(24:0/18:0/20:3n6); TG(24:0/18:0/20:4(5Z,8Z,11Z,14Z)); TG(24:0/18:0/22:2(13Z,16Z)); TG(24:0/18:0/22:4(7Z,10Z,13Z,16Z)); TG(24:0/18:0/22:5(4Z,7Z,10Z,13Z,16Z)); TG(24:0/18:0/18:3(9Z,12Z,15Z)); TG(24:0/18:0/18:4(6Z,9Z,12Z,15Z)); TG(24:0/18:0/20:4(8Z,11Z,14Z,17Z)); TG(24:0/18:0/20:5(5Z,8Z,11Z,14Z,17Z)); TG(24:0/18:0/22:5(7Z,10Z,13Z,16Z,19Z)); TG(24:0/18:0/22:6(4Z,7Z,10Z,13Z,16Z,19Z)); TG(24:0/18:0/O-18:0); TG(24:0/20:0/24:0); TG(24:0/20:0/14:1(9Z)); TG(24:0/20:0/16:1(9Z)); TG(24:0/20:0/18:1(11Z)); TG(24:0/20:0/18:1(9Z)); TG(24:0/20:0/20:1(11Z)); TG(24:0/20:0/20:3(5Z,8Z,11Z)); TG(24:0/20:0/22:1(13Z)); TG(24:0/20:0/24:1(15Z)); TG(24:0/20:0/18:2(9Z,12Z)); TG(24:0/20:0/18:3(6Z,9Z,12Z)); TG(24:0/20:0/20:2n6); TG(24:0/20:0/20:3n6); TG(24:0/20:0/20:4(5Z,8Z,11Z,14Z)); TG(24:0/20:0/22:2(13Z,16Z)); TG(24:0/20:0/22:4(7Z,10Z,13Z,16Z)); TG(24:0/20:0/22:5(4Z,7Z,10Z,13Z,16Z)); TG(24:0/20:0/18:3(9Z,12Z,15Z)); TG(24:0/20:0/18:4(6Z,9Z,12Z,15Z)); TG(24:0/20:0/20:4(8Z,11Z,14Z,17Z)); TG(24:0/20:0/20:5(5Z,8Z,11Z,14Z,17Z)); TG(24:0/20:0/22:5(7Z,10Z,13Z,16Z,19Z)); TG(24:0/20:0/22:6(4Z,7Z,10Z,13Z,16Z,19Z)); TG(24:0/20:0/O-18:0); TG(24:0/22:0/24:0); TG(24:0/22:0/14:1(9Z)); TG(24:0/22:0/16:1(9Z)); TG(24:0/22:0/18:1(11Z)); TG(24:0/22:0/18:1(9Z)); TG(24:0/22:0/20:1(11Z)); TG(24:0/22:0/20:3(5Z,8Z,11Z)); TG(24:0/22:0/22:1(13Z)); TG(24:0/22:0/24:1(15Z)); TG(24:0/22:0/18:2(9Z,12Z)); TG(24:0/22:0/18:3(6Z,9Z,12Z)); TG(24:0/22:0/20:2n6); TG(24:0/22:0/20:3n6); TG(24:0/22:0/20:4(5Z,8Z,11Z,14Z)); TG(24:0/22:0/22:2(13Z,16Z)); TG(24:0/22:0/22:4(7Z,10Z,13Z,16Z)); TG(24:0/22:0/22:5(4Z,7Z,10Z,13Z,16Z))

Protein: Phospholipase B1, membrane-associated (gene PLB1, UniProt Q6P1J6, HMDBP07301, locus 2p23.2); also called Lysophospholipase, PLB/LIP, Phospholipase A2, Phospholipase B, Phospholipase B/lipase, hPLB (part 10 of 36)